Pathway: Propanoate metabolism - Staphylococcus xylosus C2a
KEGG pathway sxo00640
Organism: Staphylococcus xylosus C2a (Prokaryotes > Bacteria > Bacilli > Staphylococcus)
Projected from a reference pathway through KEGG orthologs, so not all of it need apply to this organism.
Class: Metabolism > Carbohydrate metabolism

Reactions:
- Propanoyl-CoA <=> Propionyladenylate. Propionyladenylate + CoA <=> AMP + Propanoyl-CoA (R00926, EC 6.2.1.1). Catalysed by acetyl-CoA synthetase: SXYL_02616, acsA (SXYL_01132).
- Propionyladenylate <=> Propanoate. ATP + Propanoate <=> Diphosphate + Propionyladenylate (R01354, EC 6.2.1.1). Catalysed by acetyl-CoA synthetase: SXYL_02616, acsA.
- Propanoyl phosphate <=> Propanoyl-CoA. Propanoyl-CoA + Orthophosphate <=> Propanoyl phosphate + CoA (R00921, EC 2.3.1.8). Catalysed by phosphate acetyltransferase: eutD (SXYL_02260).
- 2-Oxobutanoate <=> Propanoyl-CoA. 2-Oxobutanoate + CoA <=> Propanoyl-CoA + Formate (R06987, EC 2.3.1.54). Catalysed by formate C-acetyltransferase: pflB (SXYL_01024).
- Thiamin diphosphate + 2-Oxobutanoate => 2-(alpha-Hydroxypropyl)thiamine diphosphate. 2-Oxobutanoate + Thiamin diphosphate <=> 2-(alpha-Hydroxypropyl)thiamine diphosphate + CO2 (R10996, EC 1.2.4.4). Catalysed by 2-oxoisovalerate dehydrogenase E1 component subunit alpha: SXYL_01338; 2-oxoisovalerate dehydrogenase E1 component subunit beta: SXYL_01339.
- 2-(alpha-Hydroxypropyl)thiamine diphosphate + Enzyme N6-(lipoyl)lysine <=> Enzyme N6-(S-propyldihydrolipoyl)lysine + Thiamin diphosphate (R10997, EC 1.2.4.4). Catalysed by 2-oxoisovalerate dehydrogenase E1 component subunit alpha: SXYL_01338; 2-oxoisovalerate dehydrogenase E1 component subunit beta: SXYL_01339.
- Enzyme N6-(S-propyldihydrolipoyl)lysine => Enzyme N6-(dihydrolipoyl)lysine + Propanoyl-CoA. Propanoyl-CoA + Enzyme N6-(dihydrolipoyl)lysine <=> CoA + Enzyme N6-(S-propyldihydrolipoyl)lysine (R10998, EC 2.3.1.168). Catalysed by 2-oxoisovalerate dehydrogenase E2 component (dihydrolipoyl transacylase): SXYL_01340.
- Enzyme N6-(dihydrolipoyl)lysine => Enzyme N6-(lipoyl)lysine. Enzyme N6-(dihydrolipoyl)lysine + NAD+ <=> Enzyme N6-(lipoyl)lysine + NADH + H+ (R07618, EC 1.8.1.4). Catalysed by dihydrolipoyl dehydrogenase: pdhD (SXYL_01839), lpdA (SXYL_01337).
- Propanoate <=> Propanoyl-CoA. Acetyl-CoA + Propanoate <=> Acetate + Propanoyl-CoA (R00928, EC 2.8.3.1). Catalysed by propionate CoA-transferase: SXYL_02656.
- Propanoate <=> Propanoyl phosphate. ATP + Propanoate <=> ADP + Propanoyl phosphate (R01353, EC 2.7.2.1). Catalysed by acetate kinase: ackA (SXYL_01155).
- Propenoyl-CoA => Propanoyl-CoA. Propanoyl-CoA + NADP+ <=> Propenoyl-CoA + NADPH + H+ (R00919, EC 1.3.1.-). Catalysed by acrylyl-CoA reductase (NADPH): SXYL_00573.
- beta-Alanine <=> 3-Oxopropanoate. beta-Alanine + 2-Oxoglutarate <=> 3-Oxopropanoate + L-Glutamate (R00908, EC 2.6.1.19). Catalysed by 4-aminobutyrate aminotransferase: SXYL_00384; 4-aminobutyrate aminotransferase / (S)-3-amino-2-methylpropionate transaminase / 5-aminovalerate transaminase: SXYL_00217.
- Acetyl-CoA => Malonyl-CoA. ATP + Acetyl-CoA + HCO3- <=> ADP + Orthophosphate + Malonyl-CoA (R00742, EC 6.4.1.2). Catalysed by acetyl-CoA carboxylase, biotin carboxylase subunit: SXYL_01254, accC (SXYL_01327); acetyl-CoA carboxylase carboxyl transferase subunit alpha: accA (SXYL_01168); acetyl-CoA carboxylase carboxyl transferase subunit beta: accD (SXYL_01167); acetyl-CoA carboxylase biotin carboxyl carrier protein: SXYL_01253, accB (SXYL_01326).
- Succinate <=> Succinyl-CoA. ATP + Succinate + CoA <=> ADP + Orthophosphate + Succinyl-CoA (R00405, EC 6.2.1.5). Catalysed by succinyl-CoA synthetase alpha subunit: sucD (SXYL_01636); succinyl-CoA synthetase beta subunit: sucC (SXYL_01637).
- 2-Hydroxybutanoic acid <=> 2-Oxobutanoate. 2-Hydroxybutanoic acid + NAD+ <=> 2-Oxobutanoate + NADH + H+ (R01000, EC 1.1.1.27). Catalysed by L-lactate dehydrogenase: ldh2 (SXYL_00276), ldh1 (SXYL_01103).
- (S)-Lactate <=> Lactoyl-CoA. Lactoyl-CoA + Propanoate <=> (S)-Lactate + Propanoyl-CoA (R01449, EC 2.8.3.1). Catalysed by propionate CoA-transferase: SXYL_02656.
